Cardiolipin Biosynthesis CL(20:2(11Z,14Z)/20:4(5Z,8Z,11Z,14Z)/18:4(6Z,9Z,12Z,15Z)/18:2(9Z,12Z)) (SMP0250195, PW251962)

Organism: Homo sapiens
Category: Metabolite Pathway / Metabolic

Summary:
Cardiolipin (CL) is an important component of the inner mitochondrial membrane where it constitutes about 20% of the total lipid composition. It is essential for the optimal function of numerous enzymes that are involved in mitochondrial energy metabolism (Wikipedia). Cardiolipin biosynthesis occurs mainly in the mitochondria, but there also exists an alternative synthesis route for CDP-diacylglycerol that takes place in the endoplasmic reticulum. This second route may supplement this pathway. All membrane-localized enzymes are coloured dark green in the image. First, dihydroxyacetone phosphate (or glycerone phosphate) from glycolysis is used by the cytosolic enzyme glycerol-3-phosphate dehydrogenase [NAD(+)] to synthesize sn-glycerol 3-phosphate. Second, the mitochondrial outer membrane enzyme glycerol-3-phosphate acyltransferase esterifies an acyl-group to the sn-1 position of sn-glycerol 3-phosphate to form 1-acyl-sn-glycerol 3-phosphate (lysophosphatidic acid or LPA). Third, the enzyme 1-acyl-sn-glycerol-3-phosphate acyltransferase converts LPA into phosphatidic acid (PA or 1,2-diacyl-sn-glycerol 3-phosphate) by esterifying an acyl-group to the sn-2 position of the glycerol backbone. PA is then transferred to the inner mitochondrial membrane to continue cardiolipin synthesis. Fourth, magnesium-dependent phosphatidate cytidylyltransferase catalyzes the conversion of PA into CDP-diacylglycerol. Fifth, CDP-diacylglycerol--glycerol-3-phosphate 3-phosphatidyltransferase synthesizes phosphatidylglycerophosphate (PGP). Sixth, phosphatidylglycerophosphatase and protein-tyrosine phosphatase dephosphorylates PGP to form phosphatidylglycerol (PG). Last, cardiolipin synthase catalyzes the synthesis of cardiolipin by transferring a phosphatidyl group from a second CDP-diacylglycerol to PG. It requires a divalent metal cation cofactor.

Reactions among these elements:
1. Dihydroxyacetone phosphate + NADH => Glycerol 3-phosphate + NAD; catalysed by Glycerol-3-phosphate dehydrogenase [NAD(+)], cytoplasmic (GPD1)
2. Eicosadienoyl-CoA + Glycerol 3-phosphate => Coenzyme A + LysoPA(20:2(11Z,14Z)/0:0); catalysed by Glycerol-3-phosphate acyltransferase (GPAM)
3. LysoPA(20:2(11Z,14Z)/0:0) + Arachidonyl-CoA => Coenzyme A + PA(20:2(11Z,14Z)/20:4(5Z,8Z,11Z,14Z)); catalysed by 1-Acyl-sn-glycerol-3-phosphate acyltransferase epsilon

Proteins:
Glycerol-3-phosphate dehydrogenase [NAD(+)], cytoplasmic (GPD1, P21695); 1-Acyl-sn-glycerol-3-phosphate acyltransferase epsilon (AGPAT5, Q9NUQ2); Phosphatidate cytidylyltransferase 2 (CDS2, O95674); CDP-diacylglycerol--glycerol-3-phosphate 3-phosphatidyltransferase, mitochondrial (PGS1, Q32NB8); Phosphatidylglycerophosphatase and protein-tyrosine phosphatase 1 (PTPMT1, Q8WUK0); Cardiolipin synthase (CRLS1, Q9UJA2); Glycerol-3-phosphate acyltransferase

Genes in the diagram:
GPAM

Metabolites:
Arachidonyl-CoA; Coenzyme A; Cytidine monophosphate; Cytidine triphosphate; Dihydroxyacetone phosphate; Eicosadienoyl-CoA; Glycerol 3-phosphate; Hydrogen Ion; LysoPA(20:2(11Z,14Z)/0:0); NAD; NADH; PA(20:2(11Z,14Z)/20:4(5Z,8Z,11Z,14Z)); PG(16:0/16:0); Phosphate; Pyrophosphate; Water

References:
PMID 16678169, PMID 21173190, PMID 22409430, PMID 18238778, PMID 16460752, PMID 24549054, PMID 7772607, PMID 14702039, PMID 17974005